One subsystem of Pseudomonas putida KT2440 merged with RP_model_1_4 (brsynth/rptools), a genome-scale metabolic model of Pseudomonas putida KT2440: 3 reactions and 2 genes.

1. RA6FDE8D6, EC 1.3.1.2
   H(+) + uracil + NADPH <-> NADP(+) + 5,6-dihydrouracil  (cytoplasm)
   Genes: Q88FQ0_PSEPK

2. RE1CA5644, EC 3.5.2.2
   H2O + 5,6-dihydrouracil -> H(+) + 3-ureidopropanoate  (cytoplasm)

3. RA6046011, EC 3.5.1.6
   2 H(+) + H2O + 3-ureidopropanoate -> CO2 + beta-alanine + NH4(+)  (cytoplasm)
   Genes: Q88Q81_PSEPK

Genes: Q88Q81_PSEPK, Q88FQ0_PSEPK

Subsystem: seed:Pyrimidine utilization/Thymine to Aminoisobutanoate